457402.0 (lanl/friendlyNets): Porphyrin and chlorophyll metabolism
Organism: Eubacterium sp. 3_1_31
16 reactions and 7 genes.
The model file names no subsystems; reactions are grouped by the subsystem or pathway that their identifiers have in BiGG, VMH, KEGG or MetaCyc, so a group may be only a fragment of its pathway.

- Cob(I)yrinate diamide + ATP + H+ → Triphosphate + Adenosyl cobyrinate diamide in the cytosol. ATP:cob(I)yrinic acid-a,c-diamide Cobeta-adenosyltransferase (EC 2.5.1.17), encoded by WP_117536321.1.
- 2 5-Aminolevulinate → 2 H2O + H+ + Porphobilinogen in the cytosol. 5-aminolevulinate hydro-lyase (adding 5-aminolevulinate and cyclizing; porphobilinogen-forming) (EC 4.2.1.24), encoded by WP_117453574.1.
- 4 Porphobilinogen + H2O → Hydroxymethylbilane + 4 NH3 in the cytosol. porphobilinogen:(4-[2-carboxyethyl]-3-[carboxymethyl]pyrrol-2-yl)methyltransferase (hydrolysing) (EC 2.5.1.61, 4.3.1.8), encoded by WP_117453572.1.
- Hydroxymethylbilane ⇌ UroporphyrinogenIII + H2O in the cytosol. Hydroxymethylbilane hydro-lyase(cyclizing) (EC 4.2.1.75), encoded by WP_117453573.1.
- 5-Aminolevulinate ⇌ L-Glutamate1-semialdehyde in the cytosol. (S)-4-Amino-5-oxopentanoate 4,5-aminomutase (EC 5.4.3.8), encoded by WP_117453575.1.
- NADPH + H+ + L-Glutamyl-tRNA-Glu ⇌ NADP + L-Glutamate1-semialdehyde + tRNA-Glu in the cytosol. L-glutamate-semialdehyde: NADP+ oxidoreductase(L-glutamyl-tRNA(Glu)-forming) (EC 1.2.1.70), encoded by WP_117453571.1.
- tRNA-Glu + ATP + L-Glutamate → L-Glutamyl-tRNA-Glu + PPi + AMP + H+ in the cytosol. L-Glutamate:tRNA(Glu) ligase (AMP-forming) (EC 6.1.1.17, 6.1.1.24), encoded by WP_117454200.1 or WP_117454200.1.
- Cobinamide + ATP + H+ → Adenosyl cobinamide + Triphosphate in the cytosol. ATP:cobinamide Cobeta-adenosyltransferase (EC 2.5.1.17), encoded by WP_117536321.1.
- ATP + Adenosyl cobinamide → Adenosyl cobinamide phosphate + ADP + H+ in the cytosol. Adenosyl cobinamide kinase (EC 2.7.1.156), no gene assigned.
- GTP + Adenosyl cobinamide phosphate → Adenosylcobinamide-GDP + PPi + H+ in the cytosol. Adenosyl cobinamide phosphate guanyltransferase (EC 2.7.7.62), no gene assigned.
- alpha-Ribazole + Adenosylcobinamide-GDP → H+ + GMP + Calomide in the cytosol. Adenosylcobalamin 5'-phosphate synthase (EC 2.7.8.26), no gene assigned.
- Cbl + ATP → Calomide + Triphosphate in the cytosol. ATP:cob(I)alamin Co-beta-adenosyltransferase (EC 2.5.1.17), encoded by WP_117536321.1.
- NAD + Precorrin 2 → Sirohydrochlorin + NADH + 2 H+ in the cytosol. S-Adenosyl-L-methionine:uroporphyrin-III C-methyltransferase (EC 1.3.1.76), no gene assigned.
- Sirohydrochlorin + Fe2+ → 2 H+ + Siroheme in the cytosol. S-Adenosyl-L-methionine:uroporphyrin-III C-methyltransferase (EC 4.99.1.4), no gene assigned.
- Nicotinate ribonucleotide + Dimethylbenzimidazole → H+ + Niacin + alpha-Ribazole 5'-phosphate in the cytosol. Nicotinate-nucleotide:dimethylbenzimidazole phospho-D-ribosyltransferase (EC 2.4.2.21), no gene assigned.
- alpha-Ribazole 5'-phosphate + H2O → alpha-Ribazole + Phosphate in the cytosol. alpha-ribazole 5-phosphate phosphatase (EC 3.1.3.73), no gene assigned.

Genes: WP_117453572.1, WP_117453573.1, WP_117536321.1, WP_117454200.1, WP_117453574.1, WP_117453575.1, WP_117453571.1